Tyrosine metabolism in an organism or community that the file does not name
Subsystem of BC03LN_64 (blhansen/GEM_method_review), a genome-scale metabolic model of an organism or community that the file does not name. It holds 13 reactions and 7 genes.
The model file names no subsystems; reactions are grouped by the subsystem or pathway that their identifiers have in BiGG, VMH, KEGG or MetaCyc, so a group may be only a fragment of its pathway.

reaction | equation | compartment | EC | gene rule | PMID
Dopamine Sulfotransferase | dopaminium(1+) + 3'-phosphonato-5'-adenylyl sulfate(4-) → dopamine 3-O-sulfate + H+ + adenosine 3',5'-bismonophosphate(4-) | cytoplasm | 2.8.2.1 | HGNC:11453 or HGNC:11454 or HGNC:11455 | -
Norepinephrine Sulfotransferase | noradrenaline + 3'-phosphonato-5'-adenylyl sulfate(4-) → H+ + Sulfate derivative of norepinephrine + adenosine 3',5'-bismonophosphate(4-) | cytoplasm | - | HGNC:11455 | -
Triiodothyronine Sulfotransferase | 3'-phosphonato-5'-adenylyl sulfate(4-) + 3,3',5-triiodo-L-thyronine → H+ + adenosine 3',5'-bismonophosphate(4-) + 3,3',5-triiodo-L-thyronine sulfate | cytoplasm | 2.8.2.1 | HGNC:11453 or HGNC:11455 | -
L-Tyrosine carboxy-lyase | H+ + L-tyrosine → CO2 + tyraminium | cytoplasm | 4.1.1.25, 4.1.1.28 | HGNC:2719 | -
Tyramine Sulfotransferase | 3'-phosphonato-5'-adenylyl sulfate(4-) + tyraminium → H+ + adenosine 3',5'-bismonophosphate(4-) + Tyramine O-sulfate | cytoplasm | - | HGNC:11453 or HGNC:11455 | -
L-dopachrome isomerase 1 | 2 leucodopachrome + dioxygen → 2 L-dopachromate + 2 H2O | cytoplasm | - | HGNC:12442 | -
RE3198 | L-dopachromate + H+ + NADH(2-) ⇌ leucodopachrome + NAD(1-) | cytoplasm | - | - | -
Iodide:hydrogen-peroxide oxidoreductase 2 | 3-iodo-L-tyrosine + diiodine → 3,5-diiodo-L-tyrosine + H+ + iodide | cytoplasm | 1.11.1.8 | HGNC:12015 | -
Iodide:hydrogen-peroxide oxidoreductase 4 | 2 3,5-diiodo-L-tyrosine + hydrogen peroxide → 2-aminoacrylic acid + 2 H2O + L-thyroxine | cytoplasm | 1.11.1.8 | HGNC:12015 | -
thyroid peroxidase | hydrogen peroxide + 2 H+ + 2 iodide → 2 H2O + diiodine | cytoplasm | 1.11.1.8 | HGNC:12015 | -
Iodide:hydrogen-peroxide oxidoreductase | diiodine + L-tyrosine → 3-iodo-L-tyrosine + H+ + iodide | cytoplasm | 1.11.1.8 | HGNC:12015 | -
RE0908 | 3,3-diiodo-L-thyronine 4-O-sulfate + H2O ⇌ 3,3'-diiodo-L-thyronine + H+ + sulfate | cytoplasm | - | - | -
RE0912 | 3,3'-diiodo-L-thyronine + 3'-phosphonato-5'-adenylyl sulfate(4-) → 3,3-diiodo-L-thyronine 4-O-sulfate + H+ + adenosine 3',5'-bismonophosphate(4-) | cytoplasm | - | HGNC:11455 or HGNC:14903 | -

Genes: HGNC:12442, HGNC:11453, HGNC:11454, HGNC:11455, HGNC:12015, HGNC:2719, HGNC:14903